# 2-Oxocarboxylic acid metabolism - Streptococcus agalactiae NGBS061
KEGG pathway sage01210
Organism: Streptococcus agalactiae NGBS061 (Prokaryotes > Bacteria > Bacilli > Streptococcus)
The steps and any description are KEGG's general ones. This genome's genes are matched to them by orthology.
Class: Pathway map

[Reactions]
Pyruvate => (S)-2-Acetolactate. (S)-2-Acetolactate + CO2 <=> 2 Pyruvate (R00226, EC 2.2.1.6). Catalysed by acetolactate synthase I/II/III large subunit: EN72_06605.
3-Methyl-2-oxobutanoic acid <=> L-Valine. L-Valine + 2-Oxoglutarate <=> 3-Methyl-2-oxobutanoic acid + L-Glutamate (R01214, EC 2.6.1.42). Catalysed by branched-chain amino acid aminotransferase: EN72_06410.
2-Oxobutanoate => (S)-2-Aceto-2-hydroxybutanoate. Pyruvate + 2-Oxobutanoate <=> (S)-2-Aceto-2-hydroxybutanoate + CO2 (R08648, EC 2.2.1.6). Catalysed by acetolactate synthase I/II/III large subunit: EN72_06605.
(S)-3-Methyl-2-oxopentanoic acid <=> L-Isoleucine. L-Isoleucine + 2-Oxoglutarate <=> (S)-3-Methyl-2-oxopentanoic acid + L-Glutamate (R02199, EC 2.6.1.42). Catalysed by branched-chain amino acid aminotransferase: EN72_06410.
L-Aspartate => 4-Phospho-L-aspartate. ATP + L-Aspartate <=> ADP + 4-Phospho-L-aspartate (R00480, EC 2.7.2.4). Catalysed by aspartate kinase: EN72_02060.
4-Phospho-L-aspartate => L-Aspartate 4-semialdehyde. L-Aspartate 4-semialdehyde + Orthophosphate + NADP+ <=> 4-Phospho-L-aspartate + NADPH + H+ (R02291, EC 1.2.1.11). Catalysed by aspartate-semialdehyde dehydrogenase: EN72_05875.
2-Oxoglutarate <=> L-Glutamate. L-Alanine + 2-Oxoglutarate <=> Pyruvate + L-Glutamate (R00258, EC 2.6.1.2). Catalysed by alanine-synthesizing transaminase: EN72_09055.
2-Oxoglutarate => Succinyl-CoA. 2-Oxoglutarate + CoA + NAD+ <=> Succinyl-CoA + CO2 + NADH + H+ (R08549, EC 1.2.1.105). Catalysed by dihydrolipoyl dehydrogenase: EN72_05140.
2-Oxoadipate => Glutaryl-CoA. 2-Oxoadipate + CoA + NAD+ <=> Glutaryl-CoA + CO2 + NADH + H+ (R01933, EC 1.2.1.-). Catalysed by dihydrolipoyl dehydrogenase: EN72_05140.
Pyruvate => Acetyl-CoA. Pyruvate + CoA + NAD+ <=> Acetyl-CoA + CO2 + NADH + H+ (R00209, EC 1.2.1.104). Catalysed by pyruvate dehydrogenase E1 component subunit alpha: EN72_05125; pyruvate dehydrogenase E1 component subunit beta: EN72_05130; dihydrolipoyl dehydrogenase: EN72_05140; pyruvate dehydrogenase E2 component (dihydrolipoyllysine-residue acetyltransferase): EN72_05135.
(S)-2-Acetolactate => (R)-Acetoin. (S)-2-Acetolactate <=> (R)-Acetoin + CO2 (R02948, EC 4.1.1.5). Catalysed by acetolactate decarboxylase: EN72_06600.
3-Methyl-2-oxobutanoic acid => 2-Methylpropanoyl-CoA. 3-Methyl-2-oxobutanoic acid + CoA + NAD+ <=> 2-Methylpropanoyl-CoA + CO2 + NADH + H+ (R01210, EC 1.2.1.25). Catalysed by dihydrolipoyl dehydrogenase: EN72_05140.
2-Oxobutanoate <=> (S)-2-Aminobutanoate. (S)-2-Aminobutanoate + 2-Oxoglutarate <=> 2-Oxobutanoate + L-Glutamate (R10991, EC 2.6.1.42). Catalysed by branched-chain amino acid aminotransferase: EN72_06410.
(S)-3-Methyl-2-oxopentanoic acid => (S)-2-Methylbutanoyl-CoA. (S)-3-Methyl-2-oxopentanoic acid + CoA + NAD+ <=> (S)-2-Methylbutanoyl-CoA + CO2 + NADH + H+ (R03171, EC 1.2.1.25). Catalysed by dihydrolipoyl dehydrogenase: EN72_05140.
4-Methyl-2-oxopentanoate <=> L-Leucine. L-Leucine + 2-Oxoglutarate <=> 4-Methyl-2-oxopentanoate + L-Glutamate (R01090, EC 2.6.1.42). Catalysed by branched-chain amino acid aminotransferase: EN72_06410.
4-Methyl-2-oxopentanoate => 3-Methylbutanoyl-CoA. 4-Methyl-2-oxopentanoate + CoA + NAD+ <=> 3-Methylbutanoyl-CoA + CO2 + NADH + H+ (R01651, EC 1.2.1.25). Catalysed by dihydrolipoyl dehydrogenase: EN72_05140.
Links 2-Oxo-5-methylthiopentanoic acid and Homomethionine. 2-Oxo-5-methylthiopentanoic acid + L-Amino acid <=> Homomethionine + 2-Oxo acid (R08622, EC 2.6.1.-). Catalysed by branched-chain amino acid aminotransferase: EN72_06410.
Links 2-Oxo-6-methylthiohexanoic acid and Dihomomethionine. 2-Oxo-6-methylthiohexanoic acid + L-Amino acid <=> Dihomomethionine + 2-Oxo acid (R08626, EC 2.6.1.-). Catalysed by branched-chain amino acid aminotransferase: EN72_06410.

[Modules complete in this genome]
Pyruvate oxidation, pyruvate => acetyl-CoA (M00307)
